Drug metabolism - cytochrome P450 in Lactobacillus delbrueckii subsp. lactis
Subsystem of Lactobacillus delbrueckii subsp. lactis strain CNRZ226 (Tjmoutinho/Lactobacillus), a genome-scale metabolic model of Lactobacillus delbrueckii subsp. lactis. It holds 3 reactions and 3 genes.
The model file names no subsystems; reactions are grouped by the subsystem or pathway that their identifiers have in BiGG, VMH, KEGG or MetaCyc, so a group may be only a fragment of its pathway.

1. 4-hydroxy-5-phenyltetrahydro-1,3-oxazin-2-one:NAD+ oxidoreductase (rxn11838_c), EC 1.1.1.1
   NAD + 4-Hydroxy-5-phenyltetrahydro-1,3-oxazin-2-one <-> NADH + H+ + 5-Phenyl-1,3-oxazinane-2,4-dione  (cytosol)
   Genes: 29397_._11_._peg_._1618 or 29397_._11_._peg_._1737 or 29397_._11_._peg_._826

2. alcophosphamide:NAD+ oxidoreductase (rxn11809_c), EC 1.1.1.1
   NADH + H+ + Aldophosphamide <-> NAD + Alcophosphamide  (cytosol)
   Genes: 29397_._11_._peg_._1618 or 29397_._11_._peg_._1737 or 29397_._11_._peg_._826

3. 2-phenyl-1,3-propanediol monocarbamate:NAD+ oxidoreductase (rxn11834_c), EC 1.1.1.1
   NAD + 2-Phenyl-1,3-propanediol monocarbamate <-> NADH + H+ + 3-Carbamoyl-2-phenylpropionaldehyde  (cytosol)
   Genes: 29397_._11_._peg_._1618 or 29397_._11_._peg_._1737 or 29397_._11_._peg_._826